Pathway: Phenylalanine metabolism - Brevibacillus sp. WF146
KEGG pathway brew00360
Organism: Brevibacillus sp. WF146 (Prokaryotes > Bacteria > Bacilli > Brevibacillus)
Genes are placed on KEGG's reference pathway by orthology. The organism may not use every step.
Only part of this genome's gene assignments is listed here.
Class: Metabolism > Amino acid metabolism

[Reactions]
* 4-Hydroxy-2-oxopentanoate => Acetaldehyde. Acetaldehyde + Pyruvate <=> 4-Hydroxy-2-oxopentanoate (R00750, EC 4.1.3.39). Catalysed by 4-hydroxy 2-oxovalerate aldolase: dmpG (A6764_09265).
* Phenylpyruvate <=> L-Phenylalanine. L-Phenylalanine + 2-Oxoglutarate <=> Phenylpyruvate + L-Glutamate (R00694, EC 2.6.1.9). Catalysed by histidinol-phosphate aminotransferase: hisC (A6764_12920).
